One subsystem of Alistipes shahii WAL 8301 (Venkateshwaran-32/microbiome_butyrate_production_research-), a genome-scale metabolic model of Alistipes shahii WAL 8301: 60 reactions and 27 genes.

reaction | equation | compartment | EC | gene rule | PMID
deoxycytidine kinase | ATP + Deoxycytidine ⇌ ADP + dCMP + proton | cytoplasm | 2.7.1.74 | - | -
Cytidylate Kinase (dCMP) | ATP + dCMP ⇌ ADP + dCDP | cytoplasm | 2.7.4.13, 2.7.4.14, 2.7.4.25 | g.3099.peg.716 or g.3099.peg.2057 | -
adenylate kinase (dCTP) | AMP + dCTP ⇌ ADP + dCDP | cytoplasm | - | 717959.3.peg.734 | -
Nucleoside-Diphosphate Kinase (ATP:dCDP) | ATP + dCDP ⇌ ADP + dCTP | cytoplasm | 2.7.4.6 | - | -
Adenylate Kinase | AMP + ATP ⇌ 2 ADP | cytoplasm | 2.7.4.3 | 717959.3.peg.734 | -
adenylate kinase (Inorganic triphosphate) | AMP + triphosphate(5-) ⇌ ADP + Diphosphate | cytoplasm | 2.7.4.3 | g.3099.peg.2794 | -
Adentylate Kinase (GTP) | AMP + GTP ⇌ ADP + GDP | cytoplasm | 2.7.4.10, 2.7.4.4 | 717959.3.peg.734 | -
ADPribose Diphosphatase | ADPribose + Water → AMP + 2 proton + alpha-D-Ribose 5-phosphate | cytoplasm | 3.6.1.13 | g.3099.peg.2623 | -
Adenylosuccinate Synthase | L-aspartate(1-) + GTP + IMP → N6-(1,2-Dicarboxyethyl)-AMP + GDP + 2 proton + hydrogenphosphate | cytoplasm | 6.3.4.4 | 717959.3.peg.1651 | -
3, 5-Bisphosphate Nucleotidase | Water + adenosine 3,5-bismonophosphate(4-) → AMP + hydrogenphosphate | cytoplasm | 3.1.3.7, 3.1.3.97 | g.3099.peg.2759 | -
ATPcytidine 5-Phosphotransferase | ATP + Cytidine → ADP + CMP + proton | cytoplasm | 2.7.1.213, 2.7.1.48 | g.3099.peg.1084 or g.3099.peg.2799 | -
cytidine kinase (GTP) | Cytidine + GTP → CMP + GDP + proton | cytoplasm | 2.7.1.213, 2.7.1.48 | g.3099.peg.1084 or g.3099.peg.2799 | -
Cytidylate Kinase (CMP) | ATP + CMP ⇌ ADP + CDP | cytoplasm | 2.7.4.14, 2.7.4.25 | g.3099.peg.716 or g.3099.peg.2057 | -
adenylate kinase (CTP) | AMP + CTP ⇌ ADP + CDP | cytoplasm | - | 717959.3.peg.734 | -
Nucleoside-Diphosphate Kinase (ATP:CDP) | ATP + CDP ⇌ ADP + CTP | cytoplasm | 2.7.4.6 | - | -
ribonucleoside-triphosphate reductase (CTP) | CTP + Reduced thioredoxin → dCTP + Water + Oxidized thioredoxin | cytoplasm | 1.17.4.2 | g.3099.peg.870 or g.3099.peg.1979 | -
Deoxyuridine Kinase (ATP:Deoxyuridine) | ATP + Deoxyuridine → ADP + dUMP + proton | cytoplasm | 2.7.1.145, 2.7.1.21 | g.3099.peg.484 | -
Thymidylate Synthase | dUMP + 5,10-Methylenetetrahydrofolate → 7,8-Dihydrofolate + dTMP | cytoplasm | 2.1.1.45 | g.3099.peg.208 | -
DTMP Kinase | ATP + dTMP → ADP + dTDP | cytoplasm | 2.7.4.12, 2.7.4.13, 2.7.4.9 | g.3099.peg.2292 | -
adenylate kinase (dTTP) | AMP + dTTP ⇌ ADP + dTDP | cytoplasm | - | 717959.3.peg.734 | -
Nucleoside-Diphosphate Kinase (ATP:dTDP) | ATP + dTDP ⇌ ADP + dTTP | cytoplasm | 2.7.4.6 | - | -
Nucleoside triphosphate pyrophosphorylase (dttp) | dTTP + Water → dTMP + proton + Diphosphate | cytoplasm | 3.6.1.19 | - | -
ATP:dUMP Phosphotransferase | ATP + dUMP ⇌ ADP + dUDP | cytoplasm | 3.2.1.18 | g.3099.peg.1153 | -
adenylate kinase (dUTP) | AMP + dUTP ⇌ ADP + dUDP | cytoplasm | - | 717959.3.peg.734 | -
Nucleoside-Diphosphate Kinase (ATP:dUDP) | ATP + dUDP ⇌ ADP + dUTP | cytoplasm | 2.7.4.6 | - | -
Deoxyuridine Phosphorylase | Deoxyuridine + hydrogenphosphate ⇌ 2-Deoxy-D-ribose 1-phosphate + uracil | cytoplasm | 2.4.2.1, 2.4.2.2, 2.4.2.3, 2.4.2.4 | g.3099.peg.2760 or g.3099.peg.1438 | -
IMP Dehydrogenase | Water + IMP + Nicotinamide adenine dinucleotide → proton + Nicotinamide adenine dinucleotide - reduced + Xanthosine 5-phosphate | cytoplasm | 1.1.1.205 | 717959.3.peg.2832 | -
GMP Synthase | ATP + L-glutamine + Water + Xanthosine 5-phosphate → AMP + L-glutamate(1-) + GMP + 2 proton + Diphosphate | cytoplasm | 6.3.5.2 | 717959.3.peg.2834 | -
Guanylate Kinase (GMP:ATP) | ATP + GMP ⇌ ADP + GDP | cytoplasm | 2.7.4.8 | g.3099.peg.1153 or g.3099.peg.1153 | -
guanylate kinase (GMPdATP) | dATP + GMP ⇌ dADP + GDP | cytoplasm | 2.7.4.8 | g.3099.peg.1153 | -
adenylate kinase (dATP) | AMP + dATP ⇌ ADP + dADP | cytoplasm | - | 717959.3.peg.734 | -
Nucleoside-Diphosphate Kinase (ATP:dADP) | ATP + dADP ⇌ ADP + dATP | cytoplasm | 2.7.4.6 | - | -
ATP:AMP Phosphotransferase Ec:2.7.4.11 | ATP + dAMP(2-) ⇌ ADP + dADP | cytoplasm | 2.7.4.11 | g.3099.peg.2794 | -
5-Nucleotidase (GMP) | GMP + Water → Guanosine + hydrogenphosphate | cytoplasm | 3.1.3.5 | g.3099.peg.2819 | -
Guanosine Aminohydrolase | Guanosine + Water + proton ⇌ Ammonium + xanthosine | cytoplasm | 3.5.4.15 | g.3099.peg.216 | -
Purine-Nucleoside Phosphorylase (Xanthosine) | hydrogenphosphate + xanthosine ⇌ alpha-D-Ribose 1-phosphate + Xanthine | cytoplasm | 2.4.2.-, 2.4.2.1 | g.3099.peg.1438 or g.3099.peg.2760 | -
Purine-Nucleoside Phosphorylase (Adenosine) | Adenosine + hydrogenphosphate ⇌ Adenine + alpha-D-Ribose 1-phosphate | cytoplasm | 2.4.2.1 | g.3099.peg.1438 or g.3099.peg.2760 | -
5-Nucleotidase (XMP) | Water + Xanthosine 5-phosphate → hydrogenphosphate + xanthosine | cytoplasm | 3.1.3.5 | g.3099.peg.2819 | -
Nucleoside-Diphosphate Kinase (ATP:GDP) | ATP + GDP ⇌ ADP + GTP | cytoplasm | 2.7.4.6 | - | -
Nucleoside-Diphosphate Kinase (ATP:UDP) | ATP + UDP ⇌ ADP + UTP | cytoplasm | 2.7.4.6 | - | -
CTP Synthase (NH3) | ATP + Ammonium + UTP → ADP + CTP + 2 proton + hydrogenphosphate | cytoplasm | 6.3.4.2 | g.3099.peg.2587 or g.3099.peg.1191 | -
UTPcytidine 5-phosphotransferase | Cytidine + UTP → CMP + proton + UDP | cytoplasm | 2.7.1.48 | g.3099.peg.1084 or g.3099.peg.2799 | -
ribonucleoside-triphosphate reductase (UTP) | Reduced thioredoxin + UTP → dUTP + Water + Oxidized thioredoxin | cytoplasm | 1.17.4.2 | g.3099.peg.870 or g.3099.peg.1979 | -
Uridine triphosphate:AMP phosphotransferase | AMP + UTP ⇌ ADP + UDP | cytoplasm | 2.7.4.10 | 717959.3.peg.734 | -
5-Nucleotidase (AMP) | AMP + Water → Adenosine + hydrogenphosphate | cytoplasm | 3.1.3.5 | g.3099.peg.2819 | -
Adenosine Kinase | Adenosine + ATP → ADP + AMP + proton | cytoplasm | 2.7.1.20, 2.7.1.74 | g.3099.peg.2676 | -
guanosine-3,5-bis(diphosphate) 3-diphosphatase | Water + Guanosine 3,5-bis(diphosphate) → GDP + Diphosphate | cytoplasm | 3.1.7.2 | g.3099.peg.606 | -
ribonucleoside-triphosphate reductase (ATP) | ATP + Reduced thioredoxin → dATP + Water + Oxidized thioredoxin | cytoplasm | 1.17.4.2 | g.3099.peg.1979 or g.3099.peg.870 | -
ribonucleoside-triphosphate reductase (GTP) | GTP + Reduced thioredoxin → dGTP + Water + Oxidized thioredoxin | cytoplasm | 1.17.4.2 | g.3099.peg.870 or g.3099.peg.1979 | -
adenylate kinase (dGTP) | AMP + dGTP ⇌ ADP + dGDP | cytoplasm | - | 717959.3.peg.734 | -
Deoxyguanylate Kinase (dGMP:ATP) | ATP + dGMP ⇌ ADP + dGDP | cytoplasm | 2.7.4.12, 2.7.4.13, 2.7.4.8 | g.3099.peg.1153 or g.3099.peg.1153 | -
Nucleoside-Diphosphate Kinase (ATP:dGDP) | ATP + dGDP ⇌ ADP + dGTP | cytoplasm | 2.7.4.6 | - | -
Thymidine Kinase (ATP:Thymidine) | ATP + Thymidine → ADP + dTMP + proton | cytoplasm | 2.7.1.145, 2.7.1.21 | g.3099.peg.484 | -
UMP Kinase | ATP + UMP ⇌ ADP + UDP | cytoplasm | 2.7.4.14, 2.7.4.22, 2.7.4.4 | 717959.3.peg.2734 | -
ITPcytidine 5-phosphotransferase | Cytidine + ITP(3-) → CMP + proton + IDP(3-) | cytoplasm | 2.7.4.14 | g.3099.peg.2057 or g.3099.peg.716 | -
Nucleoside-Diphosphate Kinase (ATP:IDP) | ATP + IDP(3-) ⇌ ADP + ITP(3-) | cytoplasm | 2.7.4.6 | - | -
Deoxyadenosine Kinase | ATP + 2-deoxyadenosine → ADP + dAMP(2-) + proton | cytoplasm | 2.7.1.145, 2.7.1.74, 2.7.1.76 | g.3099.peg.2068 and g.3099.peg.2068 | -
5-Nucleotidase (dAMP) | dAMP(2-) + Water → 2-deoxyadenosine + hydrogenphosphate | cytoplasm | 3.1.3.5, 3.1.3.89 | g.3099.peg.2819 | -
5-Nucleotidase (dGMP) | dGMP + Water → Deoxyguanosine + hydrogenphosphate | cytoplasm | 3.1.3.5, 3.1.3.89 | g.3099.peg.2819 | -
ATP:Deoxyguanosine 5-Phosphotransferase | ATP + Deoxyguanosine → ADP + dGMP + proton | cytoplasm | 2.7.1.113 | (g.3099.peg.2068 and g.3099.peg.2068) or g.3099.peg.2068 | -

Genes: 717959.3.peg.734, g.3099.peg.2794, g.3099.peg.2676, g.3099.peg.2623, 717959.3.peg.1651, g.3099.peg.2759, g.3099.peg.2587, g.3099.peg.1191, g.3099.peg.1084, g.3099.peg.2799, g.3099.peg.2057, g.3099.peg.716, g.3099.peg.2068, g.3099.peg.1153, g.3099.peg.2292, g.3099.peg.484, g.3099.peg.2760, g.3099.peg.1438, 717959.3.peg.2834, 717959.3.peg.2832, g.3099.peg.2819, g.3099.peg.606, g.3099.peg.1979, g.3099.peg.870, g.3099.peg.208, 717959.3.peg.2734, g.3099.peg.216

Subsystem: Nucleotide interconversion